GCA_003315195.1 (dienerlab/2026_strain_course): PWY-8279
Organism: an organism or community that the file does not name
113 reactions and 17 genes.

1. Butanoate:CoA ligase (AMP-forming) (rxn00873_c0), EC 6.2.1.2, 6.2.1.3
   ATP + CoA + Butyrate => PPi + H+ + AMP + Butyryl-CoA  (cytosol)
   Genes: QNRV01000002_1_2 or QNRV01000006_1_3 or QNRV01000006_1_4 or QNRV01000015_1_13 or QNRV01000045_1_9

2. Palmitate:CoA ligase (AMP-forming) (rxn00947_c0), EC 6.2.1.2, 6.2.1.3
   ATP + CoA + Palmitate => PPi + H+ + AMP + Palmitoyl-CoA  (cytosol)
   Genes: QNRV01000002_1_2 or QNRV01000006_1_3 or QNRV01000006_1_4 or QNRV01000015_1_13 or QNRV01000045_1_9

3. FACOAL140(ISO) (rxn05247_c0), EC 6.2.1.2, 6.2.1.3
   ATP + CoA + fa1 => PPi + AMP + fa1coa  (cytosol)
   Genes: QNRV01000002_1_2 or QNRV01000006_1_3 or QNRV01000006_1_4 or QNRV01000015_1_13 or QNRV01000045_1_9

4. FACOAL150(anteiso) (rxn05248_c0), EC 6.2.1.2, 6.2.1.3
   ATP + CoA + fa4 => PPi + AMP + fa4coa  (cytosol)
   Genes: QNRV01000002_1_2 or QNRV01000006_1_3 or QNRV01000006_1_4 or QNRV01000015_1_13 or QNRV01000045_1_9

5. FACOAL150(ISO) (rxn05249_c0), EC 6.2.1.2, 6.2.1.3
   ATP + CoA + fa3 => PPi + AMP + fa3coa  (cytosol)
   Genes: QNRV01000002_1_2 or QNRV01000006_1_3 or QNRV01000006_1_4 or QNRV01000015_1_13 or QNRV01000045_1_9

6. FACOAL160(ISO) (rxn05250_c0), EC 6.2.1.2, 6.2.1.3
   ATP + CoA + fa6 => PPi + AMP + fa6coa  (cytosol)
   Genes: QNRV01000002_1_2 or QNRV01000006_1_3 or QNRV01000006_1_4 or QNRV01000015_1_13 or QNRV01000045_1_9

7. FACOAL170(anteiso) (rxn05251_c0), EC 6.2.1.2, 6.2.1.3
   ATP + CoA + fa12 => PPi + AMP + fa12coa  (cytosol)
   Genes: QNRV01000002_1_2 or QNRV01000006_1_3 or QNRV01000006_1_4 or QNRV01000015_1_13 or QNRV01000045_1_9

8. FACOAL170(ISO) (rxn05252_c0), EC 6.2.1.2, 6.2.1.3
   ATP + CoA + fa11 => PPi + AMP + fa11coa  (cytosol)
   Genes: QNRV01000002_1_2 or QNRV01000006_1_3 or QNRV01000006_1_4 or QNRV01000015_1_13 or QNRV01000045_1_9

9. (3R)-3-Hydroxybutanoyl-[acyl-carrier-protein] hydro-lyase (rxn05329_c0), EC 4.2.1.59
   (R)-3-Hydroxybutanoyl-[acyl-carrier protein] => H2O + But-2-enoyl-[acyl-carrier protein]  (cytosol)

10. Butyryl-[acyl-carrier protein]:malonyl-CoA C-acyltransferase(decarboxylating, oxoacyl- and enoyl-reducing and thioester-hydrolysing) (rxn05353_c0), EC 1.3.1.10, 1.3.1.104, 1.3.1.39
   H+ + NADPH + But-2-enoyl-[acyl-carrier protein] => NADP + Butyryl-ACP  (cytosol)
   Genes: QNRV01000019_1_58

11. butyryl-[acyl-carrier protein]:malonyl-[acyl-carrier-protein] C-acyltransferase (decarboxylating) (rxn05346_c0), EC 2.3.1.179, 2.3.1.41
   H+ + Butyryl-ACP + Malonyl-acyl-carrierprotein- => CO2 + 3-Oxohexanoyl-[acp] + ACP  (cytosol)
   Genes: QNRV01000001_1_65 or QNRV01000002_1_2 or QNRV01000004_1_17 or QNRV01000004_1_21 or QNRV01000006_1_3 or QNRV01000006_1_4 or QNRV01000015_1_13 or QNRV01000027_1_21 or QNRV01000027_1_22 or QNRV01000045_1_9

12. (3R)-3-Hydroxyhexanoyl-[acyl-carrier-protein]:NADP+ oxidoreductase (rxn05337_c0), EC 2.3.1.85, 2.3.1.86
   NADP + D-3-Hydroxyhexanoyl-[acp] <=> H+ + NADPH + 3-Oxohexanoyl-[acp]  (cytosol)
   Genes: QNRV01000001_1_66 or QNRV01000002_1_2 or QNRV01000004_1_19 or QNRV01000006_1_3 or QNRV01000006_1_4 or QNRV01000015_1_13 or QNRV01000027_1_21 or QNRV01000027_1_22 or QNRV01000045_1_9

13. 3-hydroxyacyl-[acyl-carrier-protein] dehydratase (n-C4:0) (rxn07981_c0), EC 4.2.1.59
   (R)-3-Hydroxyacyl-[acyl-carrier protein] <=> H2O + But-2-enoyl-[acyl-carrier protein]  (cytosol)

14. (3R)-3-Hydroxybutanoyl-[acyl-carrier-protein] hydro-lyase (rxn05330_c0), EC 2.3.1.85, 2.3.1.86
   D-3-Hydroxyhexanoyl-[acp] <=> H2O + (2E)-Hexenoyl-[acp]  (cytosol)
   Genes: QNRV01000002_1_2 or QNRV01000006_1_3 or QNRV01000006_1_4 or QNRV01000015_1_13 or QNRV01000027_1_21 or QNRV01000027_1_22 or QNRV01000045_1_9

15. Hexanoyl-[acyl-carrier protein]:oxoacyl- and enoyl-reducing and thioester-hydrolysing) (rxn05357_c0), EC 2.3.1.85, 2.3.1.86
   H+ + NADPH + (2E)-Hexenoyl-[acp] => NADP + Hexanoyl-ACP  (cytosol)
   Genes: QNRV01000002_1_2 or QNRV01000006_1_3 or QNRV01000006_1_4 or QNRV01000015_1_13 or QNRV01000019_1_58 or QNRV01000027_1_21 or QNRV01000027_1_22 or QNRV01000045_1_9

16. hexanoyl-[acyl-carrier protein]:malonyl-[acyl-carrier-protein] C-acyltransferase (decarboxylating) (rxn05350_c0), EC 2.3.1.179, 2.3.1.41
   H+ + Hexanoyl-ACP + Malonyl-acyl-carrierprotein- => CO2 + 3-oxooctanoyl-acp + ACP  (cytosol)
   Genes: QNRV01000001_1_65 or QNRV01000002_1_2 or QNRV01000004_1_17 or QNRV01000004_1_21 or QNRV01000006_1_3 or QNRV01000006_1_4 or QNRV01000015_1_13 or QNRV01000027_1_21 or QNRV01000027_1_22 or QNRV01000045_1_9

17. (3R)-3-Hydroxyoctanoyl-[acyl-carrier-protein]:NADP+ oxidoreductase (rxn05341_c0), EC 2.3.1.85, 2.3.1.86
   NADP + (R)-3-Hydroxyoctanoyl-[acyl-carrier protein] <=> H+ + NADPH + 3-oxooctanoyl-acp  (cytosol)
   Genes: QNRV01000001_1_66 or QNRV01000002_1_2 or QNRV01000004_1_19 or QNRV01000006_1_3 or QNRV01000006_1_4 or QNRV01000015_1_13 or QNRV01000027_1_21 or QNRV01000027_1_22 or QNRV01000045_1_9

18. (3R)-3-Hydroxypalmitoyl-[acyl-carrier-protein] hydro-lyase (rxn05332_c0), EC 2.3.1.85, 2.3.1.86
   R-3-hydroxypalmitoyl-acyl-carrierprotein- <=> H2O + (2E)-Hexadecenoyl-[acp]  (cytosol)
   Genes: QNRV01000002_1_2 or QNRV01000006_1_3 or QNRV01000006_1_4 or QNRV01000015_1_13 or QNRV01000027_1_21 or QNRV01000027_1_22 or QNRV01000045_1_9

19. Hexadecanoyl-[acyl-carrier protein:malonyl-CoA C-acyltransferase(decarboxylating, oxoacyl- and enoyl-reducing and thioester-hydrolysing) (rxn05354_c0), EC 2.3.1.85, 2.3.1.86
   H+ + NADPH + (2E)-Hexadecenoyl-[acp] => NADP + hexadecanoyl-acp  (cytosol)
   Genes: QNRV01000002_1_2 or QNRV01000006_1_3 or QNRV01000006_1_4 or QNRV01000015_1_13 or QNRV01000019_1_58 or QNRV01000027_1_21 or QNRV01000027_1_22 or QNRV01000045_1_9

20. trans hexadecenoyl-[acp] reductase (NADPH, B-specific) (rxn08393_c0), EC 1.3.1.10, 1.3.1.104, 1.3.1.39
   H+ + NADPH + (2E)-Hexadecenoyl-[acp] <=> NADP + Palmitoyl-ACP  (cytosol)
   Genes: QNRV01000019_1_58

21. 3-oxoacyl-[acyl-carrier-protein] synthase (n-C18:0) (rxn08001_c0), EC 2.3.1.179, 2.3.1.41
   H+ + Malonyl-acyl-carrierprotein- + Palmitoyl-ACP => CO2 + ACP + 3-Oxooctadecanoyl-[acyl-carrier protein]  (cytosol)
   Genes: QNRV01000001_1_65 or QNRV01000004_1_17

22. 3-oxoacyl-[acyl-carrier-protein] reductase (n-C18:0) (rxn07992_c0), EC 1.1.1.100
   H+ + NADPH + 3-Oxooctadecanoyl-[acyl-carrier protein] <=> NADP + R-3-Hydroxyoctadecanoyl-acyl-carrierprotein-  (cytosol)
   Genes: QNRV01000001_1_66 or QNRV01000004_1_19

23. 3-hydroxyacyl-[acyl-carrier-protein] dehydratase (n-C18:0) (rxn07979_c0), EC 4.2.1.59
   R-3-Hydroxyoctadecanoyl-acyl-carrierprotein- => H2O + trans-octadec-2-enoyl-[acyl-carrier protein]  (cytosol)

24. (3R)-3-Hydroxybutanoyl-[acyl-carrier-protein] hydro-lyase (rxn05334_c0), EC 2.3.1.85, 2.3.1.86
   (R)-3-Hydroxyoctanoyl-[acyl-carrier protein] => H2O + (2E)-Octenoyl-[acp]  (cytosol)
   Genes: QNRV01000002_1_2 or QNRV01000006_1_3 or QNRV01000006_1_4 or QNRV01000015_1_13 or QNRV01000027_1_21 or QNRV01000027_1_22 or QNRV01000045_1_9

25. Octanoyl-[acyl-carrier protein]:malonyl-CoA C-acyltransferase(decarboxylating, oxoacyl- and enoyl-reducing and thioester-hydrolysing) (rxn05352_c0), EC 2.3.1.85, 2.3.1.86
   H+ + NADPH + (2E)-Octenoyl-[acp] => NADP + Octanoyl-ACP  (cytosol)
   Genes: QNRV01000002_1_2 or QNRV01000006_1_3 or QNRV01000006_1_4 or QNRV01000015_1_13 or QNRV01000019_1_58 or QNRV01000027_1_21 or QNRV01000027_1_22 or QNRV01000045_1_9

26. Octanoyl-[acyl-carrier protein]:malonyl-[acyl-carrier-protein] C-acyltransferase (decarboxylating) (rxn05343_c0), EC 2.3.1.179, 2.3.1.41
   H+ + Octanoyl-ACP + Malonyl-acyl-carrierprotein- => CO2 + 3-oxodecanoyl-acp + ACP  (cytosol)
   Genes: QNRV01000001_1_65 or QNRV01000002_1_2 or QNRV01000004_1_17 or QNRV01000004_1_21 or QNRV01000006_1_3 or QNRV01000006_1_4 or QNRV01000015_1_13 or QNRV01000027_1_21 or QNRV01000027_1_22 or QNRV01000045_1_9

27. (3R)-3-Hydroxydecanoyl-[acyl-carrier-protein]:NADP+ oxidoreductase (rxn05338_c0), EC 2.3.1.85, 2.3.1.86
   H+ + NADPH + 3-oxodecanoyl-acp => NADP + (R)-3-Hydroxydecanoyl-[acyl-carrier protein]  (cytosol)
   Genes: QNRV01000001_1_66 or QNRV01000002_1_2 or QNRV01000004_1_19 or QNRV01000006_1_3 or QNRV01000006_1_4 or QNRV01000015_1_13 or QNRV01000027_1_21 or QNRV01000027_1_22 or QNRV01000045_1_9

28. (3R)-3-Hydroxybutanoyl-[acyl-carrier-protein] hydro-lyase (rxn05333_c0), EC 2.3.1.85, 2.3.1.86
   (R)-3-Hydroxydecanoyl-[acyl-carrier protein] <=> H2O + (2E)-Decenoyl-[acp]  (cytosol)
   Genes: QNRV01000002_1_2 or QNRV01000006_1_3 or QNRV01000006_1_4 or QNRV01000015_1_13 or QNRV01000027_1_21 or QNRV01000027_1_22 or QNRV01000045_1_9

29. Decanoyl-[acyl-carrier protein]:malonyl-CoA C-acyltransferase(decarboxylating, oxoacyl- and enoyl-reducing and thioester-hydrolysing) (rxn05356_c0), EC 2.3.1.85, 2.3.1.86
   H+ + NADPH + (2E)-Decenoyl-[acp] => NADP + Decanoyl-ACP  (cytosol)
   Genes: QNRV01000002_1_2 or QNRV01000006_1_3 or QNRV01000006_1_4 or QNRV01000015_1_13 or QNRV01000019_1_58 or QNRV01000027_1_21 or QNRV01000027_1_22 or QNRV01000045_1_9

30. Decanoyl-[acyl-carrier protein]:malonyl-[acyl-carrier-protein] C-acyltransferase (decarboxylating) (rxn05348_c0), EC 2.3.1.179, 2.3.1.41
   H+ + Decanoyl-ACP + Malonyl-acyl-carrierprotein- => CO2 + 3-oxododecanoyl-acp + ACP  (cytosol)
   Genes: QNRV01000001_1_65 or QNRV01000002_1_2 or QNRV01000004_1_17 or QNRV01000004_1_21 or QNRV01000006_1_3 or QNRV01000006_1_4 or QNRV01000015_1_13 or QNRV01000027_1_21 or QNRV01000027_1_22 or QNRV01000045_1_9

31. (3R)-3-Hydroxydodecanoyl-[acyl-carrier-protein]:NADP+ oxidoreductase (rxn05340_c0), EC 2.3.1.85, 2.3.1.86
   NADP + D-3-Hydroxydodecanoyl-[acp] <=> H+ + NADPH + 3-oxododecanoyl-acp  (cytosol)
   Genes: QNRV01000001_1_66 or QNRV01000002_1_2 or QNRV01000004_1_19 or QNRV01000006_1_3 or QNRV01000006_1_4 or QNRV01000015_1_13 or QNRV01000027_1_21 or QNRV01000027_1_22 or QNRV01000045_1_9

32. fatty-acyl-ACP hydrolase (rxn08433_c0), EC 3.1.2.14
   H2O + Decanoyl-ACP => H+ + ACP + Decanoate  (cytosol)

33. fatty-acid--CoA ligase (decanoate), peroxisomal (rxn09453_c0), EC 6.2.1.2, 6.2.1.3
   ATP + CoA + Decanoate => PPi + H+ + AMP + Decanoyl-CoA  (cytosol)
   Genes: QNRV01000002_1_2 or QNRV01000006_1_3 or QNRV01000006_1_4 or QNRV01000015_1_13 or QNRV01000045_1_9

34. fatty-acyl-ACP hydrolase (rxn08438_c0), EC 3.1.2.14
   H2O + Octanoyl-ACP => H+ + ACP + octanoate  (cytosol)

35. octanoyl-CoA ligase (rxn09444_c0), EC 6.2.1.2, 6.2.1.3
   ATP + CoA + octanoate => PPi + H+ + AMP + Octanoyl-CoA  (cytosol)
   Genes: QNRV01000002_1_2 or QNRV01000006_1_3 or QNRV01000006_1_4 or QNRV01000015_1_13 or QNRV01000045_1_9

36. (3R)-3-Hydroxypalmitoyl-[acyl-carrier-protein] hydro-lyase (rxn05335_c0), EC 2.3.1.85, 2.3.1.86
   HMA <=> H2O + (2E)-Tetradecenoyl-[acp]  (cytosol)
   Genes: QNRV01000002_1_2 or QNRV01000006_1_3 or QNRV01000006_1_4 or QNRV01000015_1_13 or QNRV01000027_1_21 or QNRV01000027_1_22 or QNRV01000045_1_9

37. Tetradecanoyl-[acyl-carrier protein]:malonyl-CoA C-acyltransferase(decarboxylating, oxoacyl- and enoyl-reducing and thioester-hydrolysing) (rxn05351_c0), EC 2.3.1.85, 2.3.1.86
   H+ + NADPH + (2E)-Tetradecenoyl-[acp] => NADP + Myristoyl-ACP  (cytosol)
   Genes: QNRV01000002_1_2 or QNRV01000006_1_3 or QNRV01000006_1_4 or QNRV01000015_1_13 or QNRV01000019_1_58 or QNRV01000027_1_21 or QNRV01000027_1_22 or QNRV01000045_1_9

38. Tetradecanoyl-[acyl-carrier protein]:malonyl-[acyl-carrier-protein] C-acyltransferase (decarboxylating) (rxn05344_c0), EC 2.3.1.179, 2.3.1.41
   H+ + Myristoyl-ACP + Malonyl-acyl-carrierprotein- => CO2 + 3-oxohexadecanoyl-acp + ACP  (cytosol)
   Genes: QNRV01000001_1_65 or QNRV01000002_1_2 or QNRV01000004_1_17 or QNRV01000004_1_21 or QNRV01000006_1_3 or QNRV01000006_1_4 or QNRV01000015_1_13 or QNRV01000027_1_21 or QNRV01000027_1_22 or QNRV01000045_1_9

39. (3R)-3-Hydroxypalmitoyl-[acyl-carrier-protein]:NADP+ oxidoreductase (rxn05336_c0), EC 2.3.1.85, 2.3.1.86
   NADP + R-3-hydroxypalmitoyl-acyl-carrierprotein- <=> H+ + NADPH + 3-oxohexadecanoyl-acp  (cytosol)
   Genes: QNRV01000001_1_66 or QNRV01000002_1_2 or QNRV01000004_1_19 or QNRV01000006_1_3 or QNRV01000006_1_4 or QNRV01000015_1_13 or QNRV01000027_1_21 or QNRV01000027_1_22 or QNRV01000045_1_9

40. fatty-acyl-ACP hydrolase (rxn08434_c0), EC 3.1.2.14
   H2O + Myristoyl-ACP => H+ + ACP + Myristic acid  (cytosol)

41. acyl-coenzyme A ligase (rxn05736_c0), EC 6.2.1.2, 6.2.1.3
   ATP + CoA + Myristic acid => PPi + H+ + AMP + Myristoyl-CoA  (cytosol)
   Genes: QNRV01000002_1_2 or QNRV01000006_1_3 or QNRV01000006_1_4 or QNRV01000015_1_13 or QNRV01000045_1_9

42. (3R)-3-Hydroxybutanoyl-[acyl-carrier protein]:NADP+ oxidoreductase (rxn05339_c0), EC 2.3.1.85, 2.3.1.86
   NADP + (R)-3-Hydroxybutanoyl-[acyl-carrier protein] <=> H+ + NADPH + Acetoacetyl-ACP  (cytosol)
   Genes: QNRV01000001_1_66 or QNRV01000002_1_2 or QNRV01000004_1_19 or QNRV01000006_1_3 or QNRV01000006_1_4 or QNRV01000015_1_13 or QNRV01000027_1_21 or QNRV01000027_1_22 or QNRV01000045_1_9

43. (3R)-3-Hydroxytetradecanoyl-[acyl-carrier-protein]:NADP+ oxidoreductase (rxn05342_c0), EC 2.3.1.85, 2.3.1.86
   NADP + HMA <=> H+ + NADPH + 3-oxotetradecanoyl-acp  (cytosol)
   Genes: QNRV01000001_1_66 or QNRV01000002_1_2 or QNRV01000004_1_19 or QNRV01000006_1_3 or QNRV01000006_1_4 or QNRV01000015_1_13 or QNRV01000027_1_21 or QNRV01000027_1_22 or QNRV01000045_1_9

44. Acyl-[acyl-carrier-protein]:malonyl-[acyl-carrier-protein] C-acyltransferase (decarboxylating) (rxn05347_c0), EC 2.3.1.179, 2.3.1.41
   H+ + Malonyl-acyl-carrierprotein- + Acetyl-ACP => CO2 + Acetoacetyl-ACP + ACP  (cytosol)
   Genes: QNRV01000001_1_65 or QNRV01000002_1_2 or QNRV01000004_1_17 or QNRV01000004_1_21 or QNRV01000006_1_3 or QNRV01000006_1_4 or QNRV01000015_1_13 or QNRV01000027_1_21 or QNRV01000027_1_22 or QNRV01000045_1_9

45. Dodecanoyl-[acyl-carrier protein]: malonyl-CoA C-acyltransferase(decarboxylating, oxoacyl- and enoyl-reducing and thioester-hydrolysing) (rxn05355_c0), EC 2.3.1.85, 2.3.1.86
   H+ + NADPH + (2E)-Dodecenoyl-[acp] => NADP + Dodecanoyl-ACP  (cytosol)
   Genes: QNRV01000002_1_2 or QNRV01000006_1_3 or QNRV01000006_1_4 or QNRV01000015_1_13 or QNRV01000019_1_58 or QNRV01000027_1_21 or QNRV01000027_1_22 or QNRV01000045_1_9

46. dodecanoyl-[acyl-carrier-protein]:malonyl-[acyl-carrier-protein] C-acyltransferase (decarboxylating) (rxn05345_c0), EC 2.3.1.179, 2.3.1.41
   H+ + Dodecanoyl-ACP + Malonyl-acyl-carrierprotein- => CO2 + 3-oxotetradecanoyl-acp + ACP  (cytosol)
   Genes: QNRV01000001_1_65 or QNRV01000002_1_2 or QNRV01000004_1_17 or QNRV01000004_1_21 or QNRV01000006_1_3 or QNRV01000006_1_4 or QNRV01000015_1_13 or QNRV01000027_1_21 or QNRV01000027_1_22 or QNRV01000045_1_9

47. Dodecanoyl-[acyl-carrier-protein] hydrolase (rxn06556_c0), EC 3.1.2.21
   H2O + Dodecanoyl-ACP => H+ + ACP + ddca  (cytosol)
   Genes: QNRV01000001_1_11 or QNRV01000001_1_24 or QNRV01000008_1_27 or QNRV01000022_1_39

48. acyl-coenzyme A ligase (rxn09452_c0), EC 6.2.1.2, 6.2.1.3
   ATP + CoA + ddca => PPi + H+ + AMP + Lauroyl-CoA  (cytosol)
   Genes: QNRV01000002_1_2 or QNRV01000006_1_3 or QNRV01000006_1_4 or QNRV01000015_1_13 or QNRV01000045_1_9

49. 4-methyl-3-oxo-hexanoyl-ACP:NADP+ oxidoreductase (rxn05360_c0), EC 1.1.1.100
   H+ + NADPH + 4-methyl-3-oxo-hexanoyl-ACP <=> NADP + 4-methyl-3-hydroxy-hexanoyl-ACP  (cytosol)
   Genes: QNRV01000001_1_66 or QNRV01000004_1_19

50. 6-methyl-3-oxo-octanoyl-ACP:NADP+ oxidoreductase (rxn05364_c0), EC 1.1.1.100
   H+ + NADPH + 6-methyl-3-oxo-octanoyl-ACP <=> NADP + 6-methyl-3-hydroxy-octanoyl-ACP  (cytosol)
   Genes: QNRV01000001_1_66 or QNRV01000004_1_19

51. 8-methyl-3-oxo-decanoyl-ACP:NADP+ oxidoreductase (rxn05368_c0), EC 1.1.1.100
   H+ + NADPH + 8-methyl-3-oxo-decanoyl-ACP <=> NADP + 8-methyl-3-hydroxy-decanoyl-ACP  (cytosol)
   Genes: QNRV01000001_1_66 or QNRV01000004_1_19

52. 10-methyl-3-oxo-dodecanoyl-ACP:NADP+ oxidoreductase (rxn05372_c0), EC 1.1.1.100
   H+ + NADPH + 10-methyl-3-oxo-dodecanoyl-ACP <=> NADP + 10-methyl-3-hydroxy-dodecanoyl-ACP  (cytosol)
   Genes: QNRV01000001_1_66 or QNRV01000004_1_19

53. 12-methyl-3-oxo-tetra-decanoyl-ACP:NADP+ oxidoreductase (rxn05376_c0), EC 1.1.1.100
   H+ + NADPH + 12-methyl-3-oxo-tetra-decanoyl-ACP <=> NADP + 12-methyl-3-hydroxy-tetra-decanoyl-ACP  (cytosol)
   Genes: QNRV01000001_1_66 or QNRV01000004_1_19

54. 14-methyl-3-oxo-hexa-decanoyl-ACP:NADP+ oxidoreductase (rxn05380_c0), EC 1.1.1.100
   H+ + NADPH + 14-methyl-3-oxo-hexa-decanoyl-ACP <=> NADP + 14-methyl-3-hydroxy-hexa-decanoyl-ACP  (cytosol)
   Genes: QNRV01000001_1_66 or QNRV01000004_1_19

55. 5-methyl-3-oxo-hexanoyl-ACP:NADP+ oxidoreductase (rxn05385_c0), EC 1.1.1.100
   H+ + NADPH + 5-methyl-3-oxo-hexanoyl-ACP <=> NADP + 5-methyl-3-hydroxy-hexanoyl-ACP  (cytosol)
   Genes: QNRV01000001_1_66 or QNRV01000004_1_19

56. 7-methyl-3-oxo-octanoyl-ACP:NADP+ oxidoreductase (rxn05389_c0), EC 1.1.1.100
   H+ + NADPH + 7-methyl-3-oxo-octanoyl-ACP <=> NADP + 7-methyl-3-hydroxy-octanoyl-ACP  (cytosol)
   Genes: QNRV01000001_1_66 or QNRV01000004_1_19

57. 9-methyl-3-oxo-decanoyl-ACP:NADP+ oxidoreductase (rxn05393_c0), EC 1.1.1.100
   H+ + NADPH + 9-methyl-3-oxo-decanoyl-ACP <=> NADP + 9-methyl-3-hydroxy-decanoyl-ACP  (cytosol)
   Genes: QNRV01000001_1_66 or QNRV01000004_1_19

58. 11-methyl-3-oxo-dodecanoyl-ACP:NADP+ oxidoreductase (rxn05397_c0), EC 1.1.1.100
   H+ + NADPH + 11-methyl-3-oxo-dodecanoyl-ACP <=> NADP + 11-methyl-3-hydroxy-dodecanoyl-ACP  (cytosol)
   Genes: QNRV01000001_1_66 or QNRV01000004_1_19

59. 13-methyl-3-oxo-tetra-decanoyl-ACP:NADP+ oxidoreductase (rxn05401_c0), EC 1.1.1.100
   H+ + NADPH + 13-methyl-3-oxo-tetra-decanoyl-ACP <=> NADP + 13-methyl-3-hydroxy-tetra-decanoyl-ACP  (cytosol)
   Genes: QNRV01000001_1_66 or QNRV01000004_1_19

60. 15-methyl-3-oxo-hexa-decanoyl-ACP:NADP+ oxidoreductase (rxn05405_c0), EC 1.1.1.100
   H+ + NADPH + 15-methyl-3-oxo-hexa-decanoyl-ACP <=> NADP + 15-methyl-3-hydroxy-hexa-decanoyl-ACP  (cytosol)
   Genes: QNRV01000001_1_66 or QNRV01000004_1_19

61. 4-methyl-3-oxo-pentanoyl-ACP:NADP+ oxidoreductase (rxn05410_c0), EC 1.1.1.100
   H+ + NADPH + 4-methyl-3-oxo-pentanoyl-ACP <=> NADP + 4-methyl-3-hydroxy-pentanoyl-ACP  (cytosol)
   Genes: QNRV01000001_1_66 or QNRV01000004_1_19

62. 6-methyl-3-oxo-heptanoyl-ACP:NADP+ oxidoreductase (rxn05414_c0), EC 1.1.1.100
   H+ + NADPH + 6-methyl-3-oxo-heptanoyl-ACP <=> NADP + 6-methyl-3-hydroxy-heptanoyl-ACP  (cytosol)
   Genes: QNRV01000001_1_66 or QNRV01000004_1_19

63. 8-methyl-3-oxo-nonanoyl-ACP:NADP+ oxidoreductase (rxn05418_c0), EC 1.1.1.100
   H+ + NADPH + 8-methyl-3-oxo-nonanoyl-ACP <=> NADP + 8-methyl-3-hydroxy-nonanoyl-ACP  (cytosol)
   Genes: QNRV01000001_1_66 or QNRV01000004_1_19

64. 10-methyl-3-oxo-undecanoyl-ACP:NADP+ oxidoreductase (rxn05422_c0), EC 1.1.1.100
   H+ + NADPH + 10-methyl-3-oxo-undecanoyl-ACP <=> NADP + 10-methyl-3-hydroxy-undecanoyl-ACP  (cytosol)
   Genes: QNRV01000001_1_66 or QNRV01000004_1_19

65. 12-methyl-3-oxo-tridecanoyl-ACP:NADP+ oxidoreductase (rxn05426_c0), EC 1.1.1.100
   H+ + NADPH + 12-methyl-3-oxo-tridecanoyl-ACP <=> NADP + 12-methyl-3-hydroxy-tridecanoyl-ACP  (cytosol)
   Genes: QNRV01000001_1_66 or QNRV01000004_1_19

66. 14-methyl-3-oxo-pentadecanoyl-ACP:NADP+ oxidoreductase (rxn05430_c0), EC 1.1.1.100
   H+ + NADPH + 14-methyl-3-oxo-pentadecanoyl-ACP <=> NADP + 14-methyl-3-hydroxy-pentadecanoyl-ACP  (cytosol)
   Genes: QNRV01000001_1_66 or QNRV01000004_1_19

67. 3-Hydroxyoctodecanoyl-ACP:NADP+ oxidoreductase (rxn05461_c0), EC 1.1.1.100
   H+ + NADPH + 3-Oxooctodecanoyl-ACP <=> NADP + 3-Hydroxyoctodecanoyl-ACP  (cytosol)
   Genes: QNRV01000001_1_66 or QNRV01000004_1_19

68. Acyl-[acyl-carrier protein]:NADP+ oxidoreductase (A-specific) (rxn05995_c0), EC 1.3.1.10, 1.3.1.104, 1.3.1.39
   H+ + NADPH + trans-2,3-Dehydroacyl-[acyl-carrier protein] => NADP + Acyl-[acyl-carrier protein]  (cytosol)
   Genes: QNRV01000019_1_58

69. (3R)-3-Hydroxypalmitoyl-[acyl-carrier protein] hydro-lyase (rxn06698_c0), EC 4.2.1.59
   R-3-hydroxypalmitoyl-acyl-carrierprotein- <=> H2O + 2-Hexadecenoyl-[acyl-carrier protein]  (cytosol)

70. 3-oxoacyl-[acyl-carrier-protein] synthase (n-C12:1) (rxn07997_c0), EC 2.3.1.179, 2.3.1.41
   H+ + Malonyl-acyl-carrierprotein- + cis-dec-3-enoyl-[acyl-carrier protein] => CO2 + ACP + 3-oxo-cis-dodec-5-enoyl-[acyl-carrier protein]  (cytosol)
   Genes: QNRV01000001_1_65 or QNRV01000004_1_17

71. 3-oxoacyl-[acyl-carrier-protein] reductase (n-C12:1) (rxn07987_c0), EC 1.1.1.100
   H+ + NADPH + 3-oxo-cis-dodec-5-enoyl-[acyl-carrier protein] <=> NADP + (R)-3-hydroxy-cis-dodec-5-enoyl-[acyl-carrier protein]  (cytosol)
   Genes: QNRV01000001_1_66 or QNRV01000004_1_19

72. 3-hydroxyacyl-[acyl-carrier-protein] dehydratase (n-C12:1) (rxn07976_c0), EC 4.2.1.59
   (R)-3-hydroxy-cis-dodec-5-enoyl-[acyl-carrier protein] => H2O + trans-3-cis-5-dodecenoyl-[acyl-carrier protein]  (cytosol)

73. enoyl-[acyl-carrier-protein] reductase (NADPH) (n-C12:1) (rxn08387_c0), EC 1.3.1.10, 1.3.1.104, 1.3.1.39
   H+ + NADPH + trans-3-cis-5-dodecenoyl-[acyl-carrier protein] <=> NADP + cis-dodec-5-enoyl-[acyl-carrier protein]  (cytosol)
   Genes: QNRV01000019_1_58

74. 3-oxoacyl-[acyl-carrier-protein] synthase (n-C14:1) (rxn07998_c0), EC 2.3.1.179, 2.3.1.41
   H+ + Malonyl-acyl-carrierprotein- + cis-dodec-5-enoyl-[acyl-carrier protein] => CO2 + ACP + 3-oxo-cis-myristol-7-eoyl-[acyl-carrier protein]  (cytosol)
   Genes: QNRV01000001_1_65 or QNRV01000004_1_17

75. 3-oxoacyl-[acyl-carrier-protein] reductase (n-C14:1) (rxn07989_c0), EC 1.1.1.100
   H+ + NADPH + 3-oxo-cis-myristol-7-eoyl-[acyl-carrier protein] <=> NADP + (R)-3-hydroxy-cis-myristol-7-eoyl-[acyl-carrier protein]  (cytosol)
   Genes: QNRV01000001_1_66 or QNRV01000004_1_19

76. 3-hydroxyacyl-[acyl-carrier-protein] dehydratase (n-C14:1) (rxn07977_c0), EC 4.2.1.59
   (R)-3-hydroxy-cis-myristol-7-eoyl-[acyl-carrier protein] => H2O + trans-3-cis-7-myristoleoyl-[acyl-carrier protein]  (cytosol)

77. enoyl-[acyl-carrier-protein] reductase (NADPH) (n-C14:1) (rxn08391_c0), EC 1.3.1.10, 1.3.1.104, 1.3.1.39
   H+ + NADPH + trans-3-cis-7-myristoleoyl-[acyl-carrier protein] <=> NADP + Tetradecenoyl-ACP  (cytosol)
   Genes: QNRV01000019_1_58

78. 3-oxoacyl-[acyl-carrier-protein] synthase (n-C16:1) (rxn08000_c0), EC 2.3.1.179, 2.3.1.41
   H+ + Malonyl-acyl-carrierprotein- + Tetradecenoyl-ACP => CO2 + ACP + 3-oxo-cis-palm-9-eoyl-[acyl-carrier protein]  (cytosol)
   Genes: QNRV01000001_1_65 or QNRV01000004_1_17

79. 3-oxoacyl-[acyl-carrier-protein] reductase (n-C16:1) (rxn07991_c0), EC 1.1.1.100
   H+ + NADPH + 3-oxo-cis-palm-9-eoyl-[acyl-carrier protein] <=> NADP + (R)-3-hydroxy-cis-palm-9-eoyl-[acyl-carrier protein]  (cytosol)
   Genes: QNRV01000001_1_66 or QNRV01000004_1_19

80. 3-hydroxyacyl-[acyl-carrier-protein] dehydratase (n-C16:1) (rxn07978_c0), EC 4.2.1.59
   (R)-3-hydroxy-cis-palm-9-eoyl-[acyl-carrier protein] => H2O + trans-3-cis-9-palmitoleoyl-[acyl-carrier protein]  (cytosol)

81. enoyl-[acyl-carrier-protein] reductase (NADPH) (n-C16:1) (rxn08395_c0), EC 1.3.1.10, 1.3.1.104, 1.3.1.39
   H+ + NADPH + trans-3-cis-9-palmitoleoyl-[acyl-carrier protein] <=> NADP + Hexadecenoyl-ACP  (cytosol)
   Genes: QNRV01000019_1_58

82. 3-oxoacyl-[acyl-carrier-protein] synthase (n-C18:1) (rxn08002_c0), EC 2.3.1.179, 2.3.1.41
   H+ + Malonyl-acyl-carrierprotein- + Hexadecenoyl-ACP => CO2 + ACP + 3-oxo-cis-vacc-11-enoyl-[acyl-carrier protein]  (cytosol)
   Genes: QNRV01000001_1_65 or QNRV01000004_1_17

83. 3-oxoacyl-[acyl-carrier-protein] reductase (n-C18:1) (rxn07993_c0), EC 1.1.1.100
   H+ + NADPH + 3-oxo-cis-vacc-11-enoyl-[acyl-carrier protein] <=> NADP + (R)-3-hydroxy-cis-vacc-11-enoyl-[acyl-carrier protein]  (cytosol)
   Genes: QNRV01000001_1_66 or QNRV01000004_1_19

84. 3-hydroxyacyl-[acyl-carrier-protein] dehydratase (n-C18:1) (rxn07980_c0), EC 4.2.1.59
   (R)-3-hydroxy-cis-vacc-11-enoyl-[acyl-carrier protein] => H2O + trans-3-cis-11-vacceoyl-[acyl-carrier protein]  (cytosol)

85. enoyl-[acyl-carrier-protein] reductase (NADPH) (n-C18:1) (rxn08399_c0), EC 1.3.1.10, 1.3.1.104, 1.3.1.39
   H+ + NADPH + trans-3-cis-11-vacceoyl-[acyl-carrier protein] <=> NADP + Octadecenoyl-ACP  (cytosol)
   Genes: QNRV01000019_1_58

86. fatty-acid-CoA ligase (decanoate transport via vectoral Co-A coupling) (rxn08448_c0), EC 6.2.1.2, 6.2.1.3
   ATP [cytosol] + CoA [cytosol] + H+ [extracellular space] + Decanoate [extracellular space] => PPi [cytosol] + 2 H+ [cytosol] + AMP [cytosol] + Decanoyl-CoA [cytosol]
   Genes: QNRV01000002_1_2 or QNRV01000006_1_3 or QNRV01000006_1_4 or QNRV01000015_1_13 or QNRV01000045_1_9

87. fatty-acid-CoA ligase (dodecanoate transport via vectoral Co-A coupling) (rxn08449_c0), EC 6.2.1.2, 6.2.1.3
   ATP [cytosol] + CoA [cytosol] + H+ [extracellular space] + ddca [extracellular space] => PPi [cytosol] + 2 H+ [cytosol] + AMP [cytosol] + Lauroyl-CoA [cytosol]
   Genes: QNRV01000002_1_2 or QNRV01000006_1_3 or QNRV01000006_1_4 or QNRV01000015_1_13 or QNRV01000045_1_9

88. fatty-acid-CoA ligase (tetradecanoate transport via vectoral Co-A coupling) (rxn08450_c0), EC 6.2.1.2, 6.2.1.3
   ATP [cytosol] + CoA [cytosol] + H+ [extracellular space] + Myristic acid [extracellular space] => PPi [cytosol] + 2 H+ [cytosol] + AMP [cytosol] + Myristoyl-CoA [cytosol]
   Genes: QNRV01000002_1_2 or QNRV01000006_1_3 or QNRV01000006_1_4 or QNRV01000015_1_13 or QNRV01000045_1_9

89. fatty-acid-CoA ligase (tetradecenoate transport via vectoral Co-A coupling) (rxn08451_c0), EC 6.2.1.2, 6.2.1.3
   ATP [cytosol] + CoA [cytosol] + H+ [extracellular space] + tetradecenoate [extracellular space] => PPi [cytosol] + H+ [cytosol] + AMP [cytosol] + Tetradecenoyl-CoA [cytosol]
   Genes: QNRV01000002_1_2 or QNRV01000006_1_3 or QNRV01000006_1_4 or QNRV01000015_1_13 or QNRV01000045_1_9

90. fatty-acid-CoA ligase (hexadecanoate transport via vectoral Co-A coupling) (rxn08452_c0), EC 6.2.1.2, 6.2.1.3
   ATP [cytosol] + CoA [cytosol] + H+ [extracellular space] + Palmitate [extracellular space] => PPi [cytosol] + 2 H+ [cytosol] + AMP [cytosol] + Palmitoyl-CoA [cytosol]
   Genes: QNRV01000002_1_2 or QNRV01000006_1_3 or QNRV01000006_1_4 or QNRV01000015_1_13 or QNRV01000045_1_9

91. fatty-acid-CoA ligase (hexadecenoate transport via vectoral Co-A coupling) (rxn08453_c0), EC 6.2.1.2, 6.2.1.3
   ATP [cytosol] + CoA [cytosol] + H+ [extracellular space] + hexadecenoate [extracellular space] => PPi [cytosol] + H+ [cytosol] + AMP [cytosol] + Hexadecenoyl-CoA [cytosol]
   Genes: QNRV01000002_1_2 or QNRV01000006_1_3 or QNRV01000006_1_4 or QNRV01000015_1_13 or QNRV01000045_1_9

92. fatty-acid-CoA ligase (octadecanoate transport via vectoral Co-A coupling) (rxn08454_c0), EC 6.2.1.2, 6.2.1.3
   ATP [cytosol] + CoA [cytosol] + H+ [extracellular space] + ocdca [extracellular space] => PPi [cytosol] + 2 H+ [cytosol] + AMP [cytosol] + strcoa [cytosol]
   Genes: QNRV01000002_1_2 or QNRV01000006_1_3 or QNRV01000006_1_4 or QNRV01000015_1_13 or QNRV01000045_1_9

93. fatty-acid-CoA ligase (octadecenoate transport via vectoral Co-A coupling) (rxn08455_c0), EC 6.2.1.2, 6.2.1.3
   ATP [cytosol] + CoA [cytosol] + H+ [extracellular space] + octadecenoate [extracellular space] => PPi [cytosol] + H+ [cytosol] + AMP [cytosol] + Octadecenoyl-CoA [cytosol]
   Genes: QNRV01000002_1_2 or QNRV01000006_1_3 or QNRV01000006_1_4 or QNRV01000015_1_13 or QNRV01000045_1_9

94. fatty-acid-CoA ligase (hexanoate transport via vectoral Co-A coupling) (rxn08456_c0), EC 6.2.1.2, 6.2.1.3
   ATP [cytosol] + CoA [cytosol] + H+ [extracellular space] + Hexanoate [extracellular space] => PPi [cytosol] + 2 H+ [cytosol] + AMP [cytosol] + Hexanoyl-CoA [cytosol]
   Genes: QNRV01000002_1_2 or QNRV01000006_1_3 or QNRV01000006_1_4 or QNRV01000015_1_13 or QNRV01000045_1_9

95. fatty-acid-CoA ligase (octanoate transport via vectoral Co-A coupling) (rxn08457_c0), EC 6.2.1.2, 6.2.1.3
   ATP [cytosol] + CoA [cytosol] + H+ [extracellular space] + octanoate [extracellular space] => PPi [cytosol] + 2 H+ [cytosol] + AMP [cytosol] + Octanoyl-CoA [cytosol]
   Genes: QNRV01000002_1_2 or QNRV01000006_1_3 or QNRV01000006_1_4 or QNRV01000015_1_13 or QNRV01000045_1_9

96. fatty-acid--CoA ligase (octadecynoate) (rxn09447_c0), EC 6.2.1.2, 6.2.1.3
   ATP + CoA + octadecynoate => PPi + AMP + Octadecynoyl-CoA  (cytosol)
   Genes: QNRV01000002_1_2 or QNRV01000006_1_3 or QNRV01000006_1_4 or QNRV01000015_1_13 or QNRV01000045_1_9

97. fatty-acyl-ACP hydrolase (rxn09456_c0), EC 3.1.2.14
   H2O + Octadecanoyl-ACP => H+ + ACP + ocdca  (cytosol)

98. acyl-coenzyme A ligase (rxn09449_c0), EC 6.2.1.2, 6.2.1.3
   ATP + CoA + ocdca => PPi + H+ + AMP + strcoa  (cytosol)
   Genes: QNRV01000002_1_2 or QNRV01000006_1_3 or QNRV01000006_1_4 or QNRV01000015_1_13 or QNRV01000045_1_9

99. fatty-acid--CoA ligase (Iso-C16:1) (rxn10019_c0), EC 6.2.1.2, 6.2.1.3
   ATP + CoA + Fatty acid (Iso-C16:1) <=> PPi + H+ + AMP + Iso-C16:1 CoA  (cytosol)
   Genes: QNRV01000002_1_2 or QNRV01000006_1_3 or QNRV01000006_1_4 or QNRV01000015_1_13 or QNRV01000045_1_9

100. fatty-acid--CoA ligase (anteiso-C17:1) (rxn10020_c0), EC 6.2.1.2, 6.2.1.3
   ATP + CoA + Fatty acid (Anteiso-C17:1) <=> PPi + H+ + AMP + Anteiso-C17:1 CoA  (cytosol)
   Genes: QNRV01000002_1_2 or QNRV01000006_1_3 or QNRV01000006_1_4 or QNRV01000015_1_13 or QNRV01000045_1_9

101. fatty-acid--CoA ligase (Iso-C17:1) (rxn10021_c0), EC 6.2.1.2, 6.2.1.3
   ATP + CoA + Fatty acid (Iso-C17:1) <=> PPi + H+ + AMP + Iso-C17:1 CoA  (cytosol)
   Genes: QNRV01000002_1_2 or QNRV01000006_1_3 or QNRV01000006_1_4 or QNRV01000015_1_13 or QNRV01000045_1_9

102. fatty-acid--CoA ligase (Iso-C14:0) (rxn10404_c0), EC 6.2.1.2, 6.2.1.3
   ATP + CoA + fa1 => PPi + AMP + Iso-C14:0 CoA  (cytosol)
   Genes: QNRV01000002_1_2 or QNRV01000006_1_3 or QNRV01000006_1_4 or QNRV01000015_1_13 or QNRV01000045_1_9

103. fatty-acid--CoA ligase (anteiso-C15:0) (rxn10405_c0), EC 6.2.1.2, 6.2.1.3
   ATP + CoA + fa4 => PPi + AMP + Anteiso-C15:0 CoA  (cytosol)
   Genes: QNRV01000002_1_2 or QNRV01000006_1_3 or QNRV01000006_1_4 or QNRV01000015_1_13 or QNRV01000045_1_9

104. fatty-acid--CoA ligase (Iso-C15:0) (rxn10406_c0), EC 6.2.1.2, 6.2.1.3
   ATP + CoA + fa3 => PPi + AMP + Iso-C15:0 CoA  (cytosol)
   Genes: QNRV01000002_1_2 or QNRV01000006_1_3 or QNRV01000006_1_4 or QNRV01000015_1_13 or QNRV01000045_1_9

105. fatty-acid--CoA ligase (Iso-C16:0) (rxn10407_c0), EC 6.2.1.2, 6.2.1.3
   ATP + CoA + fa6 => PPi + AMP + Iso-C16:0 CoA  (cytosol)
   Genes: QNRV01000002_1_2 or QNRV01000006_1_3 or QNRV01000006_1_4 or QNRV01000015_1_13 or QNRV01000045_1_9

106. fatty-acid--CoA ligase (Iso-C17:0) (rxn10409_c0), EC 6.2.1.2, 6.2.1.3
   ATP + CoA + fa11 => PPi + AMP + Iso-C17:0 CoA  (cytosol)
   Genes: QNRV01000002_1_2 or QNRV01000006_1_3 or QNRV01000006_1_4 or QNRV01000015_1_13 or QNRV01000045_1_9

107. acyl coa transferase (c18:1(c9)) (rxn12282_c0), EC 6.2.1.2, 6.2.1.3
   ATP + CoA + Oleate => PPi + H+ + AMP + cis-octadec-9-enoyl-coa  (cytosol)
   Genes: QNRV01000002_1_2 or QNRV01000006_1_3 or QNRV01000006_1_4 or QNRV01000015_1_13 or QNRV01000045_1_9

108. b-ketoacyl synthetase (Iso-C14:0) (rxn13667_c0), EC 2.3.1.179, 2.3.1.41
   12 H+ + 8 NADPH + 4 Malonyl-acyl-carrierprotein- + Iso-C6:0 ACP => 4 H2O + 8 NADP + 4 CO2 + 4 ACP + Iso-C14:0 ACP  (cytosol)
   Genes: QNRV01000001_1_65 or QNRV01000004_1_17

109. b-ketoacyl synthetase (Iso-C15:0) (rxn13668_c0), EC 2.3.1.179, 2.3.1.41
   12 H+ + 8 NADPH + 4 Malonyl-acyl-carrierprotein- + Iso-C7:0 ACP => 4 H2O + 8 NADP + 4 CO2 + 4 ACP + iso-C15:0 ACP  (cytosol)
   Genes: QNRV01000001_1_65 or QNRV01000004_1_17

110. b-ketoacyl synthetase (C15:0) (rxn13669_c0), EC 2.3.1.179, 2.3.1.41
   15 H+ + 10 NADPH + 5 Malonyl-acyl-carrierprotein- + Fatty Acid (n-C5:0 ACP) => 5 H2O + 10 NADP + 5 CO2 + 5 ACP + pentadecanoyl-ACP (n-C15:0ACP)  (cytosol)
   Genes: QNRV01000001_1_65 or QNRV01000004_1_17

111. b-ketoacyl synthetase (Iso-C16:0) (rxn13671_c0), EC 2.3.1.179, 2.3.1.41
   15 H+ + 10 NADPH + 5 Malonyl-acyl-carrierprotein- + Iso-C6:0 ACP => 5 H2O + 10 NADP + 5 CO2 + 5 ACP + Iso-C16:0 ACP  (cytosol)
   Genes: QNRV01000001_1_65 or QNRV01000004_1_17

112. b-ketoacyl synthetase (C17:0) (rxn13673_c0), EC 2.3.1.179, 2.3.1.41
   18 H+ + 12 NADPH + 6 Malonyl-acyl-carrierprotein- + Fatty Acid (n-C5:0 ACP) => 6 H2O + 12 NADP + 6 CO2 + 6 ACP + heptadecanoyl-ACP (n-C17:0ACP)  (cytosol)
   Genes: QNRV01000001_1_65 or QNRV01000004_1_17

113. RXN-9548 (rxn34724_c0), EC 3.1.2.14
   H2O + Stearoyl-[acyl-carrier protein] => H+ + ACP + ocdca  (cytosol)

Genes: QNRV01000002_1_2, QNRV01000006_1_3, QNRV01000006_1_4, QNRV01000015_1_13, QNRV01000045_1_9, QNRV01000027_1_21, QNRV01000027_1_22, QNRV01000001_1_66, QNRV01000004_1_19, QNRV01000001_1_65, QNRV01000004_1_17, QNRV01000004_1_21, QNRV01000019_1_58, QNRV01000001_1_11, QNRV01000001_1_24, QNRV01000008_1_27, QNRV01000022_1_39